Serinicoccus-marinus (paromita98/RECONSTRUCTION-OF-GENOME-SCALE-METABOLIC-MODEL): TCA cycle IV (2-oxoglutarate decarboxylase)
Organism: Serinicoccus marinus
27 reactions and 11 genes.

- NAD + L-Malate <=> H+ + NADH + Oxaloacetate in the cytosol. (S)-malate:NAD+ oxidoreductase (EC 1.1.1.37), encoded by NZ_CP043808_1_2308099_2309085.
- H2O + Acetyl-CoA + Oxaloacetate => H+ + CoA + Citrate in the cytosol. acetyl-CoA:oxaloacetate C-acetyltransferase (thioester-hydrolysing) (EC 2.3.3.3, 2.3.3.16, 2.3.3.1, 4.1.3.7), encoded by NZ_CP043808_1_69723_70835.
- Citrate <=> Isocitrate in the cytosol. citrate hydroxymutase (EC 4.2.1.3, 4.2.1.4), encoded by NZ_CP043808_1_1453681_1456494.
- NADP + Isocitrate => CO2 + 2-Oxoglutarate + NADPH in the cytosol. Isocitrate:NADP+ oxidoreductase (decarboxylating) (EC 1.1.1.42), encoded by NZ_CP043808_1_2418401_2420614.
- H+ + 2-Oxoglutarate => CO2 + 4-Oxobutanoate in the cytosol. 2-Oxoglutarate carboxy-lyase (EC 4.1.1.71), encoded by NZ_CP043808_1_621965_618672.
- H2O + NADP + 4-Oxobutanoate => 2 H+ + NADPH + Succinate in the cytosol. Succinate-semialdehyde:NADP+ oxidoreductase (EC 1.2.1.79), encoded by NZ_CP043808_1_1169361_1170830 or NZ_CP043808_1_118565_117198 or NZ_CP043808_1_1233613_1234986 or NZ_CP043808_1_1243230_1244666.
- Succinate + Ubiquinone-8 => Fumarate + Ubiquinol-8 in the cytosol. fumarate reductase complex (i.e. FRD, involved in anaerobic respiration, repressed in aerobic respiration) (EC 1.3.5.1), no gene assigned.
- L-Malate <=> H2O + Fumarate in the cytosol. (S)-malate hydro-lyase (fumarate-forming) (EC 4.2.1.2), encoded by NZ_CP043808_1_2001042_2002412.
- Fumarate + Menaquinol 8 => Succinate + Menaquinone 8 in the cytosol. fumarate reductase (EC 1.3.5.1), encoded by NZ_CP043808_1_520399_521127.
- Succinate + Ubiquinone-6 => Fumarate + Ubiquinol-6 in the cytosol. Succinic dehydrogenase (EC 1.3.5.1), no gene assigned.
- Fumarate + 2-Demethylmenaquinol 8 => Succinate + 2-Demethylmenaquinone 8 in the cytosol. fumarate reductase (EC 1.3.5.1), encoded by NZ_CP043808_1_520399_521127.
- Fumarate [cytosol] + mql7 [extracellular space] <=> Succinate [cytosol] + Menaquinone 7 [extracellular space]. succinate dehydrogenase (menaquinol 7:0 proton) (EC 1.3.5.1), encoded by NZ_CP043808_1_520399_521127.
- Fumarate [cytosol] + methymenaquinol 7 [extracellular space] => Succinate [cytosol] + methylmenaquinone 7 [extracellular space]. succinate dehydrogenase (methylmenaquinol 7: 0proton) (EC 1.3.5.1), encoded by NZ_CP043808_1_520399_521127.
- H+ + 2-Oxoglutarate + Isochorismate => CO2 + Pyruvate + SHCHC in the cytosol. menaquinone biosynthesis protein-related (EC 4.1.1.71), encoded by NZ_CP043808_1_621965_618672.
- NADP + Isocitrate <=> H+ + NADPH + Oxalosuccinate in the cytosol. Isocitrate:NADP+ oxidoreductase (decarboxylating) (EC 1.1.1.42), encoded by NZ_CP043808_1_2418401_2420614.
- H+ + Oxalosuccinate => CO2 + 2-Oxoglutarate in the cytosol. oxalosuccinate carboxy-lyase (2-oxoglutarate-forming) (EC 1.1.1.42), encoded by NZ_CP043808_1_2418401_2420614.
- NADP + D-threo-Isocitric acid <=> H+ + NADPH + Oxalosuccinate in the cytosol. Isocitrate:NADP+ oxidoreductase (EC 1.1.1.42), encoded by NZ_CP043808_1_2418401_2420614.
- NADP + D-erythro-Isocitric acid <=> H+ + NADPH + Oxalosuccinate in the cytosol. Isocitrate:NADP+ oxidoreductase (EC 1.1.1.42), encoded by NZ_CP043808_1_2418401_2420614.
- Isocitrate <=> H2O + cis-Aconitate in the cytosol. isocitrate hydro-lyase (cis-aconitate-forming) (EC 4.2.1.3, 4.2.1.4), encoded by NZ_CP043808_1_1453681_1456494.
- Citrate <=> H2O + cis-Aconitate in the cytosol. citrate hydro-lyase (cis-aconitate-forming) (EC 4.2.1.3, 4.2.1.4), encoded by NZ_CP043808_1_1453681_1456494.
- D-threo-Isocitric acid <=> H2O + cis-Aconitate in the cytosol. isocitrate hydro-lyase (cis-aconitate-forming) (EC 4.2.1.3, 4.2.1.4), encoded by NZ_CP043808_1_1453681_1456494.
- D-erythro-Isocitric acid <=> H2O + cis-Aconitate in the cytosol. isocitrate hydro-lyase (cis-aconitate-forming) (EC 4.2.1.3, 4.2.1.4), encoded by NZ_CP043808_1_1453681_1456494.
- Citrate <=> D-threo-Isocitric acid in the cytosol. citrate hydroxymutase (EC 4.2.1.3, 4.2.1.4), encoded by NZ_CP043808_1_1453681_1456494.
- NADP + D-threo-Isocitric acid => CO2 + 2-Oxoglutarate + NADPH in the cytosol. Isocitrate:NADP+ oxidoreductase (decarboxylating) (EC 1.1.1.42), encoded by NZ_CP043808_1_2418401_2420614.
- Citrate <=> D-erythro-Isocitric acid in the cytosol. citrate hydroxymutase (EC 4.2.1.3, 4.2.1.4), encoded by NZ_CP043808_1_1453681_1456494.
- NADP + D-erythro-Isocitric acid => CO2 + 2-Oxoglutarate + NADPH in the cytosol. Isocitrate:NADP+ oxidoreductase (decarboxylating) (EC 1.1.1.42), encoded by NZ_CP043808_1_2418401_2420614.
- CO2 + Succinatesemialdehyde-thiamindiphosphateanion => H+ + TPP + 2-Oxoglutarate in the cytosol. alpha-ketoglutarate decarboxylase (EC 4.1.1.71), encoded by NZ_CP043808_1_621965_618672.